Metabolic pathways - Streptomyces cynarae (part 7 of 9)
KEGG pathway scyn01100
Organism: Streptomyces cynarae (Prokaryotes > Bacteria > Actinomycetota > Streptomyces)
Projected from a reference pathway through KEGG orthologs, so not all of it need apply to this organism.

## Further reactions
2-Deoxy-5-keto-D-gluconic acid 6-phosphate <=> 2-Deoxy-5-keto-D-gluconic acid. 2-Deoxy-5-keto-D-gluconic acid + ATP <=> 2-Deoxy-5-keto-D-gluconic acid 6-phosphate + ADP (R05661, EC 2.7.1.92). Catalysed by 5-dehydro-2-deoxygluconokinase: iolC (N8I84_14995), iolC (N8I84_32280).
D-Fructose 6-phosphate <=> D-Fructose 1,6-bisphosphate. Diphosphate + D-Fructose 6-phosphate <=> Orthophosphate + D-Fructose 1,6-bisphosphate (R00764, EC 2.7.1.90). Catalysed by ATP-dependent phosphofructokinase / diphosphate-dependent phosphofructokinase: N8I84_06640, N8I84_11810, N8I84_27400.
D-Ribulose 5-phosphate <=> D-Ribulose. ATP + D-Ribulose <=> ADP + D-Ribulose 5-phosphate (R01526, EC 2.7.1.16). Catalysed by L-ribulokinase: araB (N8I84_34605), araB (N8I84_40465).
GTP <=> Guanosine 3'-diphosphate 5'-triphosphate. ATP + GTP <=> AMP + Guanosine 3'-diphosphate 5'-triphosphate (R00429, EC 2.7.6.5). Catalysed by GTP diphosphokinase / guanosine-3',5'-bis(diphosphate) 3'-diphosphatase: N8I84_29460.
Guanosine 3'-diphosphate 5'-triphosphate <=> Guanosine 3',5'-bis(diphosphate). Guanosine 3'-diphosphate 5'-triphosphate + H2O <=> Guanosine 3',5'-bis(diphosphate) + Orthophosphate (R03409, EC 3.6.1.11, 3.6.1.40). Catalysed by exopolyphosphatase / guanosine-5'-triphosphate,3'-diphosphate pyrophosphatase: N8I84_17005, N8I84_22830.
Guanosine 3',5'-bis(diphosphate) <=> GDP. Guanosine 3',5'-bis(diphosphate) + H2O <=> GDP + Diphosphate (R00336, EC 3.1.7.2). Catalysed by GTP diphosphokinase / guanosine-3',5'-bis(diphosphate) 3'-diphosphatase: N8I84_29460; guanosine-3',5'-bis(diphosphate) 3'-pyrophosphohydrolase: N8I84_35215.
GDP <=> GTP. GTP + Pyruvate <=> GDP + Phosphoenolpyruvate (R00430, EC 2.7.1.40). Catalysed by pyruvate kinase: pyk.
GTP <=> 3',5'-Cyclic GMP. GTP <=> 3',5'-Cyclic GMP + Diphosphate (R00434, EC 4.6.1.1). Catalysed by adenylate cyclase: N8I84_25015; adenylate cyclase, class 2: N8I84_19730.
Guanine <=> GMP. GMP + Diphosphate <=> Guanine + 5-Phospho-alpha-D-ribose 1-diphosphate (R01229, EC 2.4.2.8). Catalysed by hypoxanthine phosphoribosyltransferase: hpt (N8I84_22595).
Xanthine <=> Xanthosine 5'-phosphate. Xanthosine 5'-phosphate + Diphosphate <=> Xanthine + 5-Phospho-alpha-D-ribose 1-diphosphate (R02142, EC 2.4.2.8). Catalysed by hypoxanthine phosphoribosyltransferase: hpt.
Xanthosine 5'-phosphate <=> Xanthosine. Xanthosine 5'-phosphate + H2O <=> Xanthosine + Orthophosphate (R02719, EC 3.1.3.5). Catalysed by 5'-nucleotidase: N8I84_19430; 5'-nucleotidase: N8I84_15650.
Xanthosine <=> Xanthine. Xanthosine + Orthophosphate <=> Xanthine + alpha-D-Ribose 1-phosphate (R02297, EC 2.4.2.1). Catalysed by purine-nucleoside phosphorylase: N8I84_24960.
dGTP <=> dGMP. dGTP + H2O <=> dGMP + Diphosphate (R01855, EC 3.6.1.-). Catalysed by XTP/dITP diphosphohydrolase: rdgB (N8I84_15965).
dGTP <=> Deoxyguanosine. dGTP + H2O <=> Deoxyguanosine + Triphosphate (R01856, EC 3.1.5.1). Catalysed by dGTPase: N8I84_13520.
Deoxyguanosine <=> dGMP. dGMP + H2O <=> Deoxyguanosine + Orthophosphate (R01968, EC 3.1.3.5). Catalysed by 5'-nucleotidase: N8I84_19430; 5'-nucleotidase: N8I84_15650.
Deoxyguanosine <=> Guanine. Deoxyguanosine + Orthophosphate <=> Guanine + 2-Deoxy-D-ribose 1-phosphate (R01969, EC 2.4.2.1). Catalysed by purine-nucleoside phosphorylase: N8I84_24960.
Tetrahydrofolate <=> 10-Formyltetrahydrofolate. 10-Formyltetrahydrofolate + H2O <=> Formate + Tetrahydrofolate (R00944, EC 3.5.1.10). Catalysed by formyltetrahydrofolate deformylase: purU (N8I84_06795), purU (N8I84_18480).
Folinic acid <=> 5,10-Methenyltetrahydrofolate. ATP + Folinic acid + H+ <=> ADP + Orthophosphate + 5,10-Methenyltetrahydrofolate (R02301, EC 6.3.3.2). Catalysed by 5-formyltetrahydrofolate cyclo-ligase: N8I84_17605.
Tetrahydrofolate <=> 10-Formyltetrahydrofolate. L-Methionyl-tRNA + 10-Formyltetrahydrofolate <=> Tetrahydrofolate + N-Formylmethionyl-tRNA (R03940, EC 2.1.2.9). Catalysed by methionyl-tRNA formyltransferase: fmt (N8I84_08035).
Tetrahydrofolate <=> 5,10-Methenyltetrahydrofolate. 5'-Phosphoribosylglycinamide + 5,10-Methenyltetrahydrofolate + H2O <=> 5'-Phosphoribosyl-N-formylglycinamide + Tetrahydrofolate (R04326, EC 2.1.2.2). Catalysed by phosphoribosylglycinamide formyltransferase 1: purN.
Thiosulfate <=> Sulfite. Thiosulfate + Cyanide ion <=> Sulfite + Thiocyanate (R01931, EC 2.8.1.1). Catalysed by thiosulfate/3-mercaptopyruvate sulfurtransferase: N8I84_19370, N8I84_29760.
Adenylyl sulfate <=> P1,P4-Bis(5'-adenosyl)tetraphosphate. Adenylyl sulfate + ATP <=> Sulfate + P1,P4-Bis(5'-adenosyl)tetraphosphate (R01618, EC 2.7.7.53). Catalysed by ATP adenylyltransferase: N8I84_08325.
AMP <=> Adenosine. ATP + Adenosine <=> ADP + AMP (R00185, EC 2.7.1.20). Catalysed by adenosine kinase: N8I84_11995.
Adenosine <=> Adenine. Adenosine + Orthophosphate <=> Adenine + alpha-D-Ribose 1-phosphate (R01561, EC 2.4.2.1). Catalysed by purine-nucleoside phosphorylase: N8I84_24960; purine-nucleoside/S-methyl-5'-thioadenosine phosphorylase / adenosine deaminase: pgeF.
AMP <=> Adenine. AMP + Diphosphate <=> Adenine + 5-Phospho-alpha-D-ribose 1-diphosphate (R00190, EC 2.4.2.7). Catalysed by adenine phosphoribosyltransferase: N8I84_08245, N8I84_39835.
P1,P4-Bis(5'-adenosyl)tetraphosphate <=> ADP. ADP + ATP <=> Orthophosphate + P1,P4-Bis(5'-adenosyl)tetraphosphate (R00126, EC 2.7.7.53). Catalysed by ATP adenylyltransferase: N8I84_08325.
ATP <=> 3',5'-Cyclic AMP. ATP <=> 3',5'-Cyclic AMP + Diphosphate (R00089, EC 4.6.1.1). Catalysed by adenylate cyclase: N8I84_25015; adenylate cyclase, class 2: N8I84_19730.
dATP <=> dADP. dATP + Pyruvate <=> dADP + Phosphoenolpyruvate (R01138, EC 2.7.1.40). Catalysed by pyruvate kinase: pyk.
dADP <=> dAMP. ATP + dAMP <=> ADP + dADP (R01547, EC 2.7.4.3). Catalysed by adenylate kinase: N8I84_24010.
dAMP <=> Deoxyadenosine. dAMP + H2O <=> Deoxyadenosine + Orthophosphate (R02088, EC 3.1.3.5). Catalysed by 5'-nucleotidase: N8I84_19430; 5'-nucleotidase: N8I84_15650.
Deoxyadenosine <=> Deoxyinosine. Deoxyadenosine + H2O <=> Deoxyinosine + Ammonia (R02556, EC 3.5.4.4). Catalysed by adenosine deaminase: N8I84_23745, N8I84_24885, N8I84_37310.
Deoxyadenosine <=> Adenine. Deoxyadenosine + Orthophosphate <=> Adenine + 2-Deoxy-D-ribose 1-phosphate (R02557, EC 2.4.2.1). Catalysed by purine-nucleoside phosphorylase: N8I84_24960.
Methanesulfonic acid <=> Sulfite. Methanesulfonic acid + Reduced FMN + Oxygen <=> FMN + Sulfite + H2O + Formaldehyde (R10206, EC 1.14.14.34, 1.14.14.5). Catalysed by FMN reductase: N8I84_23105, N8I84_29375, ssuE (N8I84_37255); alkanesulfonate monooxygenase: N8I84_35145, N8I84_37265.
L-Methionine <=> Methanethiol. L-Methionine + H2O <=> Methanethiol + Ammonia + 2-Oxobutanoate (R00654, EC 4.4.1.11). Catalysed by methionine-gamma-lyase: N8I84_07040.
Cob(I)yrinate a,c diamide <=> Adenosyl cobyrinate a,c diamide. Cob(I)yrinate a,c diamide + ATP <=> Adenosyl cobyrinate a,c diamide + Triphosphate (R05220, EC 2.5.1.17). Catalysed by cob(I)alamin adenosyltransferase: N8I84_27215; cob(I)alamin adenosyltransferase: cobO.
1-(5'-Phosphoribosyl)-5-amino-4-imidazolecarboxamide <=> 5-Amino-4-imidazolecarboxyamide. 1-(5'-Phosphoribosyl)-5-amino-4-imidazolecarboxamide + Diphosphate <=> 5-Amino-4-imidazolecarboxyamide + 5-Phospho-alpha-D-ribose 1-diphosphate (R04378, EC 2.4.2.7). Catalysed by adenine phosphoribosyltransferase: N8I84_08245, N8I84_39835.
Hypoxanthine <=> Adenine. Adenine + H2O <=> Hypoxanthine + Ammonia (R01244, EC 3.5.4.2). Catalysed by adenine deaminase: N8I84_13920.
Hypoxanthine <=> Deoxyinosine. Deoxyinosine + Orthophosphate <=> Hypoxanthine + 2-Deoxy-D-ribose 1-phosphate (R02748, EC 2.4.2.1). Catalysed by purine-nucleoside phosphorylase: N8I84_24960.
IMP <=> Hypoxanthine. IMP + Diphosphate <=> Hypoxanthine + 5-Phospho-alpha-D-ribose 1-diphosphate (R01132, EC 2.4.2.8). Catalysed by hypoxanthine phosphoribosyltransferase: hpt.
IMP <=> GMP. IMP + Ammonia + NADP+ <=> GMP + NADPH + H+ (R01134, EC 1.7.1.7). Catalysed by GMP reductase: N8I84_08000.
Dimethylallyl diphosphate <=> tRNA containing 6-isopentenyladenosine. Dimethylallyl diphosphate + tRNA adenine <=> Diphosphate + tRNA containing 6-isopentenyladenosine (R01122, EC 2.5.1.75). Catalysed by tRNA dimethylallyltransferase: miaA (N8I84_29445).
3-Methyl-2-oxobutanoic acid <=> L-Valine. L-Valine + Pyruvate <=> 3-Methyl-2-oxobutanoic acid + L-Alanine (R01215, EC 2.6.1.66). Catalysed by alanine-synthesizing transaminase: N8I84_25305, N8I84_31555.
3-Methyl-2-oxobutanoic acid <=> L-Valine. L-Valine + H2O + NAD+ <=> 3-Methyl-2-oxobutanoic acid + Ammonia + NADH + H+ (R01434, EC 1.4.1.23). Catalysed by valine dehydrogenase (NAD+): N8I84_19880.
3-Methyl-2-oxobutanoic acid <=> [Dihydrolipoyllysine-residue (2-methylpropanoyl)transferase] S-(2-methylpropanoyl)dihydrolipoyllysine. 3-Methyl-2-oxobutanoic acid + Enzyme N6-(lipoyl)lysine <=> [Dihydrolipoyllysine-residue (2-methylpropanoyl)transferase] S-(2-methylpropanoyl)dihydrolipoyllysine + CO2 (R01701, EC 1.2.4.4). Catalysed by 2-oxoisovalerate dehydrogenase E1 component subunit alpha: pdhA; 2-oxoisovalerate dehydrogenase E1 component subunit beta: N8I84_21110, N8I84_21160.
2-Oxobutanoate <=> 2-(alpha-Hydroxypropyl)thiamine diphosphate. 2-Oxobutanoate + Thiamin diphosphate <=> 2-(alpha-Hydroxypropyl)thiamine diphosphate + CO2 (R10996, EC 1.2.4.4). Catalysed by 2-oxoisovalerate dehydrogenase E1 component subunit alpha: pdhA; 2-oxoisovalerate dehydrogenase E1 component subunit beta: N8I84_21110, N8I84_21160.
2-(alpha-Hydroxypropyl)thiamine diphosphate <=> Enzyme N6-(S-propyldihydrolipoyl)lysine. 2-(alpha-Hydroxypropyl)thiamine diphosphate + Enzyme N6-(lipoyl)lysine <=> Enzyme N6-(S-propyldihydrolipoyl)lysine + Thiamin diphosphate (R10997, EC 1.2.4.4). Catalysed by 2-oxoisovalerate dehydrogenase E1 component subunit alpha: pdhA; 2-oxoisovalerate dehydrogenase E1 component subunit beta: N8I84_21110, N8I84_21160.
(S)-3-Methyl-2-oxopentanoic acid <=> [Dihydrolipoyllysine-residue (2-methylpropanoyl)transferase] S-(2-methylbutanoyl)dihydrolipoyllysine. (S)-3-Methyl-2-oxopentanoic acid + Enzyme N6-(lipoyl)lysine <=> [Dihydrolipoyllysine-residue (2-methylpropanoyl)transferase] S-(2-methylbutanoyl)dihydrolipoyllysine + CO2 (R04225, EC 1.2.4.4). Catalysed by 2-oxoisovalerate dehydrogenase E1 component subunit alpha: pdhA; 2-oxoisovalerate dehydrogenase E1 component subunit beta: N8I84_21110, N8I84_21160.
(S)-2-Methylbutanoyl-CoA <=> [Dihydrolipoyllysine-residue (2-methylpropanoyl)transferase] S-(2-methylbutanoyl)dihydrolipoyllysine. (S)-2-Methylbutanoyl-CoA + Enzyme N6-(dihydrolipoyl)lysine <=> CoA + [Dihydrolipoyllysine-residue (2-methylpropanoyl)transferase] S-(2-methylbutanoyl)dihydrolipoyllysine (R03174, EC 2.3.1.168). Catalysed by 2-oxoisovalerate dehydrogenase E2 component (dihydrolipoyl transacylase): N8I84_21115, N8I84_21165.
alpha-D-Glucose <=> D-Fructose (R00878, EC 5.3.1.5). Catalysed by xylose isomerase: xylA (N8I84_35010).
D-Fructose <=> D-Fructose 6-phosphate. ATP + D-Fructose <=> ADP + D-Fructose 6-phosphate (R00760, EC 2.7.1.4). Catalysed by fructokinase: N8I84_10870.
D-Fructose 1-phosphate <=> Glycerone phosphate. D-Fructose 1-phosphate <=> Glycerone phosphate + D-Glyceraldehyde (R02568, EC 4.1.2.13). Catalysed by fructose-bisphosphate aldolase, class II: fbaA, N8I84_36010.
D-Fructose 1-phosphate <=> D-Fructose 1,6-bisphosphate. ATP + D-Fructose 1-phosphate <=> ADP + D-Fructose 1,6-bisphosphate (R13203, EC 2.7.1.56). Catalysed by 1-phosphofructokinase: pfkB (N8I84_17675).
D-Fructose <=> D-Fructose 1-phosphate. Protein N(pi)-phospho-L-histidine + D-Fructose <=> Protein histidine + D-Fructose 1-phosphate (R03232, EC 2.7.1.202). Catalysed by fructose PTS system EIIBC or EIIC component: N8I84_17670.
alpha-D-Glucose <=> beta-D-Glucose (R01602, EC 5.1.3.3). Catalysed by aldose 1-epimerase: N8I84_13275, N8I84_13355, N8I84_18090, N8I84_21880.
beta-D-Glucose <=> beta-D-Glucose 6-phosphate. ATP + beta-D-Glucose <=> ADP + beta-D-Glucose 6-phosphate (R01600, EC 2.7.1.2). Catalysed by glucokinase: N8I84_11845, N8I84_31670, N8I84_35850.
beta-D-Glucose <=> beta-D-Glucose 6-phosphate. Polyphosphate + beta-D-Glucose <=> Polyphosphate + beta-D-Glucose 6-phosphate (R02187, EC 2.7.1.63). Catalysed by polyphosphate glucokinase: N8I84_25590.
alpha-D-Glucose 6-phosphate <=> alpha-D-Glucose. Protein N(pi)-phospho-L-histidine + D-Glucose <=> Protein histidine + alpha-D-Glucose 6-phosphate (R02738, EC 2.7.1.199). Catalysed by sugar PTS system EIIA component: N8I84_07555.
CTP <=> CMP. CTP + H2O <=> CMP + Diphosphate (R00515, EC 3.6.1.-). Catalysed by nucleoside triphosphate pyrophosphatase: N8I84_24990.
CMP <=> Cytidine. CMP + H2O <=> Cytidine + Orthophosphate (R00511, EC 3.1.3.5). Catalysed by 5'-nucleotidase: N8I84_19430; 5'-nucleotidase: N8I84_15650.
Cytidine <=> Uridine. Cytidine + H2O <=> Uridine + Ammonia (R01878, EC 3.5.4.5). Catalysed by cytidine deaminase: N8I84_24845.
Uracil <=> Pseudouridine 5'-phosphate. Uracil + D-Ribose 5-phosphate <=> Pseudouridine 5'-phosphate + H2O (R01055, EC 4.2.1.70). Catalysed by pseudouridylate synthase: N8I84_10955.
CMP <=> Cytidine. ATP + Cytidine <=> ADP + CMP (R00513, EC 2.7.1.48). Catalysed by uridine kinase: N8I84_24925.
CMP <=> Cytidine. UTP + Cytidine <=> UDP + CMP (R00516). Catalysed by uridine kinase: N8I84_24925.
CMP <=> Cytidine. GTP + Cytidine <=> GDP + CMP (R00517, EC 2.7.1.48). Catalysed by uridine kinase: N8I84_24925.
CMP <=> Cytidine. dATP + Cytidine <=> dADP + CMP (R01548). Catalysed by uridine kinase: N8I84_24925.
CMP <=> Cytidine. dGTP + Cytidine <=> dGDP + CMP (R02091). Catalysed by uridine kinase: N8I84_24925.
CMP <=> Cytidine. dCTP + Cytidine <=> dCDP + CMP (R02371). Catalysed by uridine kinase: N8I84_24925.
CMP <=> Cytidine. dUTP + Cytidine <=> dUDP + CMP (R02372). Catalysed by uridine kinase: N8I84_24925.
CDP <=> CMP. ATP + CMP <=> ADP + CDP (R00512, EC 2.7.4.25). Catalysed by CMP/dCMP kinase: cmk (N8I84_09720).
dCTP <=> dUTP. dCTP + H2O <=> dUTP + Ammonia (R02325, EC 3.5.4.13). Catalysed by dCTP deaminase: dcd (N8I84_21575).
dUDP <=> dUMP. ATP + dUMP <=> ADP + dUDP (R02098, EC 2.7.4.9). Catalysed by dTMP kinase: tmk.
Cadaverine <=> 5-Aminopentanal. Cadaverine + H2O + Oxygen <=> 5-Aminopentanal + Ammonia + Hydrogen peroxide (R06740, EC 1.4.3.21). Catalysed by primary-amine oxidase: N8I84_30630.
L-Serine <=> Dehydroalanine. L-Serine <=> Dehydroalanine + H2O (R00590, EC 4.3.1.17). Catalysed by L-serine dehydratase: N8I84_06740, N8I84_27650.
L-Serine <=> L-Cysteine. L-Serine + Hydrogen sulfide <=> L-Cysteine + H2O (R00891, EC 4.2.1.22). Catalysed by cystathionine beta-synthase: N8I84_16935.
L-Serine <=> 5,10-Methylenetetrahydromethanopterin. L-Serine + 5,6,7,8-Tetrahydromethanopterin <=> 5,10-Methylenetetrahydromethanopterin + Glycine + H2O (R09099, EC 2.1.2.1). Catalysed by glycine hydroxymethyltransferase: N8I84_06760, N8I84_24605, N8I84_27120, N8I84_27655.
D-Glycerate <=> 2-Hydroxy-3-oxopropanoate. D-Glycerate + NAD+ <=> 2-Hydroxy-3-oxopropanoate + NADH + H+ (R01745, EC 1.1.1.60). Catalysed by 2-hydroxy-3-oxopropionate reductase: N8I84_31360.
D-Glycerate <=> 2-Hydroxy-3-oxopropanoate. D-Glycerate + NADP+ <=> 2-Hydroxy-3-oxopropanoate + NADPH + H+ (R01747, EC 1.1.1.60). Catalysed by 2-hydroxy-3-oxopropionate reductase: N8I84_31360.
Chitin <=> N-Acetyl-D-glucosamine. Chitin + H2O <=> N-Acetyl-D-glucosamine + Chitin (R01206, EC 3.2.1.14). Catalysed by chitinase: N8I84_27180.
Chitosan <=> D-Glucosaminide. Chitosan + H2O <=> D-Glucosaminide + Chitosan (R02833, EC 3.2.1.132). Catalysed by chitosanase: N8I84_05010.
Chitin <=> Chitobiose. Chitin + H2O <=> Chitobiose + Chitin (R02334, EC 3.2.1.14). Catalysed by chitinase: N8I84_27180.
Chitobiose <=> N-Acetyl-D-glucosamine. Chitobiose + H2O <=> 2 N-Acetyl-D-glucosamine (R00022, EC 3.2.1.52). Catalysed by beta-N-acetylhexosaminidase: N8I84_15240, N8I84_26440, N8I84_38790; hexosaminidase: N8I84_16165, N8I84_24695.
Uroporphyrinogen I <=> Coproporphyrinogen I. Uroporphyrinogen I <=> Coproporphyrinogen I + 4 CO2 (R04972, EC 4.1.1.37). Catalysed by uroporphyrinogen decarboxylase: hemE.
Heme <=> Heme O. Heme + H2O + trans,trans-Farnesyl diphosphate <=> Heme O + Diphosphate (R07411, EC 2.5.1.141). Catalysed by heme o synthase: N8I84_10725.
Heme O <=> Heme A. Heme O + H2O + 2 Acceptor <=> Heme A + 2 Reduced acceptor (R07412, EC 1.17.99.9). Catalysed by heme a synthase: N8I84_10710.
Heme <=> Biliverdin. Heme + 6 Reduced ferredoxin + 3 Oxygen + 6 H+ <=> Biliverdin + Fe2+ + CO + 6 Oxidized ferredoxin + 3 H2O (R11579, EC 1.14.15.20). Catalysed by heme oxygenase (biliverdin-producing, ferredoxin): N8I84_12500.
Hydroxyproline <=> L-1-Pyrroline-3-hydroxy-5-carboxylate. Hydroxyproline + NAD+ <=> L-1-Pyrroline-3-hydroxy-5-carboxylate + NADH + H+ (R03291, EC 1.5.1.2). Catalysed by pyrroline-5-carboxylate reductase: proC.
Hydroxyproline <=> L-1-Pyrroline-3-hydroxy-5-carboxylate. Hydroxyproline + NADP+ <=> L-1-Pyrroline-3-hydroxy-5-carboxylate + NADPH + H+ (R03293, EC 1.5.1.2). Catalysed by pyrroline-5-carboxylate reductase: proC.
L-Proline <=> D-Proline (R01255, EC 5.1.1.4). Catalysed by proline racemase: N8I84_06415.
UMP <=> UTP. UTP + H2O <=> UMP + Diphosphate (R00662, EC 3.6.1.-). Catalysed by nucleoside triphosphate pyrophosphatase: N8I84_24990.
UMP <=> Uridine. UMP + H2O <=> Uridine + Orthophosphate (R00963, EC 3.1.3.5). Catalysed by 5'-nucleotidase: N8I84_19430; 5'-nucleotidase: N8I84_15650.
UMP <=> Uracil. UMP + Diphosphate <=> Uracil + 5-Phospho-alpha-D-ribose 1-diphosphate (R00966, EC 2.4.2.9). Catalysed by uracil phosphoribosyltransferase: upp (N8I84_20080); pyrimidine operon attenuation protein / uracil phosphoribosyltransferase: pyrR (N8I84_08110).
UMP <=> Uridine. UTP + Uridine <=> UDP + UMP (R00967). Catalysed by uridine kinase: N8I84_24925.
UMP <=> Uridine. GTP + Uridine <=> GDP + UMP (R00968, EC 2.7.1.48). Catalysed by uridine kinase: N8I84_24925.
UMP <=> Uridine. ITP + Uridine <=> IDP + UMP (R00970). Catalysed by uridine kinase: N8I84_24925.
UMP <=> Uridine. dGTP + Uridine <=> dGDP + UMP (R01880). Catalysed by uridine kinase: N8I84_24925.
UMP <=> Uridine. dTTP + Uridine <=> dTDP + UMP (R02097). Catalysed by uridine kinase: N8I84_24925.
UMP <=> Uridine. dCTP + Uridine <=> dCDP + UMP (R02327). Catalysed by uridine kinase: N8I84_24925.
UMP <=> Uridine. dUTP + Uridine <=> dUDP + UMP (R02332). Catalysed by uridine kinase: N8I84_24925.
Thiamin diphosphate <=> Thiamin monophosphate. Thiamin diphosphate + H2O <=> Thiamin monophosphate + Orthophosphate (R00615, EC 3.6.1.-). Catalysed by ribosome biogenesis GTPase / thiamine phosphate phosphatase: rsgA.
Thiamin diphosphate <=> Thiamin triphosphate. Thiamin diphosphate + ADP <=> Thiamin triphosphate + AMP (R11319, EC 2.7.4.3). Catalysed by adenylate kinase: N8I84_24010.
1-Phosphatidyl-D-myo-inositol <=> Inositol 1-phosphate. 1-Phosphatidyl-D-myo-inositol + H2O <=> Inositol 1-phosphate + 1,2-Diacyl-sn-glycerol (R03332, EC 3.1.4.3). Catalysed by phospholipase C: N8I84_33945, N8I84_36505.
Inositol 1-phosphate <=> myo-Inositol. Inositol 1-phosphate + H2O <=> myo-Inositol + Orthophosphate (R01185, EC 3.1.3.25). Catalysed by myo-inositol-1(or 4)-monophosphatase: N8I84_02905, N8I84_29785, N8I84_36510.
myo-Inositol <=> 2,4,6/3,5-Pentahydroxycyclohexanone. myo-Inositol + NAD+ <=> 2,4,6/3,5-Pentahydroxycyclohexanone + NADH + H+ (R01183, EC 1.1.1.18). Catalysed by myo-inositol 2-dehydrogenase / D-chiro-inositol 1-dehydrogenase: N8I84_31655, N8I84_32305, N8I84_33455, N8I84_34775, N8I84_36985, N8I84_37165.
2,4,6/3,5-Pentahydroxycyclohexanone <=> 3D-3,5/4-Trihydroxycyclohexane-1,2-dione. 2,4,6/3,5-Pentahydroxycyclohexanone <=> 3D-3,5/4-Trihydroxycyclohexane-1,2-dione + H2O (R02782, EC 4.2.1.44). Catalysed by inosose dehydratase: N8I84_32300, N8I84_34785.
3D-3,5/4-Trihydroxycyclohexane-1,2-dione <=> 5-Deoxy-D-glucuronate. 3D-3,5/4-Trihydroxycyclohexane-1,2-dione + H2O <=> 5-Deoxy-D-glucuronate (R08603, EC 3.7.1.22). Catalysed by 3D-(3,5/4)-trihydroxycyclohexane-1,2-dione acylhydrolase (decyclizing): iolD (N8I84_15005), iolD (N8I84_32265).
5-Deoxy-D-glucuronate <=> 2-Deoxy-5-keto-D-gluconic acid (R08503, EC 5.3.1.30). Catalysed by 5-deoxy-glucuronate isomerase: iolB (N8I84_32270).
1-Phosphatidyl-D-myo-inositol <=> Phosphatidyl-myo-inositol monomannoside. GDP-D-mannose + 1-Phosphatidyl-D-myo-inositol <=> GDP + Phosphatidyl-myo-inositol monomannoside (R12038, EC 2.4.1.345). Catalysed by phosphatidyl-myo-inositol alpha-mannosyltransferase: N8I84_08300.
Triacylated phosphatidyl-myo-inositol dimannoside <=> Triacylated phosphatidyl-myo-inositol trimannoside. GDP-D-mannose + Triacylated phosphatidyl-myo-inositol dimannoside <=> GDP + Triacylated phosphatidyl-myo-inositol trimannoside (R11994, EC 2.4.1.-). Catalysed by alpha-1,6-mannosyltransferase: N8I84_07695.
Menaquinone <=> Menaquinol. Menaquinone + H+ + NADH <=> Menaquinol + NAD+ (R02964, EC 1.6.5.2). Catalysed by NAD(P)H dehydrogenase (quinone): N8I84_39115; NAD(P)H dehydrogenase (quinone): N8I84_28245, wrbA (N8I84_34485), wrbA (N8I84_40580); NAD(P)H dehydrogenase (quinone): N8I84_23550.
4-Hydroxybenzoate <=> 4-Hydroxybenzaldehyde. 4-Hydroxybenzaldehyde + NAD+ + H2O <=> 4-Hydroxybenzoate + NADH + H+ (R01293, EC 1.2.1.28). Catalysed by benzaldehyde dehydrogenase (NAD): N8I84_05405.
4-Hydroxybenzoate <=> 3,4-Dihydroxybenzoate. 4-Hydroxybenzoate + Oxygen + NADPH + H+ <=> 3,4-Dihydroxybenzoate + NADP+ + H2O (R01298, EC 1.14.13.2). Catalysed by p-hydroxybenzoate 3-monooxygenase: N8I84_16970, N8I84_37840.
2-Polyprenyl-6-methoxy-1,4-benzoquinone <=> 2-Polyprenyl-3-methyl-6-methoxy-1,4-benzoquinone. 2-Polyprenyl-6-methoxy-1,4-benzoquinone + S-Adenosyl-L-methionine <=> 2-Polyprenyl-3-methyl-6-methoxy-1,4-benzoquinone + S-Adenosyl-L-homocysteine (R08774). Catalysed by demethylmenaquinone methyltransferase / 2-methoxy-6-polyprenyl-1,4-benzoquinol methylase: N8I84_23335.
Links Ubiquinol and Ubiquinone. 2 Ubiquinol + Oxygen + 4 H+ <=> 2 Ubiquinone + 2 H2O + 4 H+ (R11325, EC 7.1.1.7). Catalysed by cytochrome bd ubiquinol oxidase subunit I: N8I84_03975, N8I84_20540; cytochrome bd ubiquinol oxidase subunit II: N8I84_03980, cydB (N8I84_20535).
L-Homocysteine <=> L-Methionine. S-Methyl-L-methionine + L-Homocysteine <=> 2 L-Methionine (R11063, EC 2.1.1.10). Catalysed by homocysteine S-methyltransferase: mmuM (N8I84_30815).
UDP-N-acetylmuramoyl-L-alanyl-gamma-D-glutamyl-meso-2,6-diaminopimelate <=> UDP-N-acetylmuramoyl-L-alanyl-D-glutamyl-6-carboxy-L-lysyl-D-alanyl-D-alanine. ATP + UDP-N-acetylmuramoyl-L-alanyl-gamma-D-glutamyl-meso-2,6-diaminopimelate + D-Alanyl-D-alanine <=> ADP + Orthophosphate + UDP-N-acetylmuramoyl-L-alanyl-D-glutamyl-6-carboxy-L-lysyl-D-alanyl-D-alanine (R04617, EC 6.3.2.10). Catalysed by UDP-N-acetylmuramoyl-tripeptide--D-alanyl-D-alanine ligase: murF (N8I84_11655).
UDP-N-acetylmuramoyl-L-alanyl-D-glutamyl-6-carboxy-L-lysyl-D-alanyl-D-alanine <=> Undecaprenyl-diphospho-N-acetylmuramoyl-L-alanyl-D-glutamyl-meso-2,6-diaminopimeloyl-D-alanyl-D-alanine. UDP-N-acetylmuramoyl-L-alanyl-D-glutamyl-6-carboxy-L-lysyl-D-alanyl-D-alanine + di-trans,poly-cis-Undecaprenyl phosphate <=> UMP + Undecaprenyl-diphospho-N-acetylmuramoyl-L-alanyl-D-glutamyl-meso-2,6-diaminopimeloyl-D-alanyl-D-alanine (R05630, EC 2.7.8.13). Catalysed by phospho-N-acetylmuramoyl-pentapeptide-transferase: mraY (N8I84_11650).
Undecaprenyl-diphospho-N-acetylmuramoyl-L-alanyl-D-glutamyl-meso-2,6-diaminopimeloyl-D-alanyl-D-alanine <=> Undecaprenyl-diphospho-N-acetylmuramoyl-(N-acetylglucosamine)-L-alanyl-D-glutamyl-meso-2,6-diaminopimeloyl-D-alanyl-D-alanine. Undecaprenyl-diphospho-N-acetylmuramoyl-L-alanyl-D-glutamyl-meso-2,6-diaminopimeloyl-D-alanyl-D-alanine + UDP-N-acetyl-alpha-D-glucosamine <=> Undecaprenyl-diphospho-N-acetylmuramoyl-(N-acetylglucosamine)-L-alanyl-D-glutamyl-meso-2,6-diaminopimeloyl-D-alanyl-D-alanine + UDP (R05032, EC 2.4.1.227). Catalysed by UDP-N-acetylglucosamine--N-acetylmuramyl-(pentapeptide) pyrophosphoryl-undecaprenol N-acetylglucosamine transferase: murG (N8I84_11635).
Sucrose <=> D-Glucose + D-Fructose. Sucrose + H2O <=> D-Fructose + D-Glucose (R00801, EC 3.2.1.20, 3.2.1.26). Catalysed by alpha-glucosidase: N8I84_01280, N8I84_02710, N8I84_07575, N8I84_10770, N8I84_12295, N8I84_12380, N8I84_16255, N8I84_33285, N8I84_40055; beta-fructofuranosidase: N8I84_00345, N8I84_02735, N8I84_40700.
alpha,alpha-Trehalose <=> D-Glucose. alpha,alpha-Trehalose + Orthophosphate <=> D-Glucose + beta-D-Glucose 1-phosphate (R02727, EC 2.4.1.64). Catalysed by alpha,alpha-trehalose phosphorylase: N8I84_01910, N8I84_32085, N8I84_37730.
UDP-glucose <=> alpha,alpha'-Trehalose 6-phosphate. UDP-glucose + alpha-D-Glucose 6-phosphate <=> UDP + alpha,alpha'-Trehalose 6-phosphate (R02737, EC 2.4.1.15). Catalysed by trehalose 6-phosphate synthase: N8I84_07890, N8I84_18875.
Cellulose <=> Cellobiose. Cellulose + H2O <=> Cellulose + Cellobiose (R02886, EC 3.2.1.91). Catalysed by cellulose 1,4-beta-cellobiosidase: N8I84_32605.
Cellobiose <=> D-Glucose. Cellobiose + H2O <=> 2 D-Glucose (R00306, EC 3.2.1.21). Catalysed by beta-glucosidase: N8I84_16295, N8I84_28660, N8I84_33030, N8I84_34675, N8I84_38960; beta-glucosidase: N8I84_01365, N8I84_13820, N8I84_15460, N8I84_30680, N8I84_38970.
Cellulose <=> Cellodextrin. Cellulose + H2O <=> Cellulose + Cellodextrin (R11307, EC 3.2.1.4). Catalysed by endoglucanase: N8I84_15635, N8I84_32600, N8I84_33005, N8I84_34335, N8I84_34340, N8I84_34630.
Cellodextrin <=> Cellobiose. Cellodextrin + (n-2) H2O <=> (n-2) D-Glucose + Cellobiose (R02887, EC 3.2.1.21). Catalysed by beta-glucosidase: N8I84_16295, N8I84_28660, N8I84_33030, N8I84_34675, N8I84_38960; beta-glucosidase: N8I84_01365, N8I84_13820, N8I84_15460, N8I84_30680, N8I84_38970.
Cellodextrin <=> Cellobiose (R11308, EC 3.2.1.4, 3.2.1.91). Catalysed by endoglucanase: N8I84_15635, N8I84_32600, N8I84_33005, N8I84_34335, N8I84_34340, N8I84_34630; cellulose 1,4-beta-cellobiosidase: N8I84_32605.
beta-D-Glucoside <=> D-Glucose. beta-D-Glucoside + H2O <=> D-Glucose + ROH (R03527, EC 3.2.1.21). Catalysed by beta-glucosidase: N8I84_16295, N8I84_28660, N8I84_33030, N8I84_34675, N8I84_38960; beta-glucosidase: N8I84_01365, N8I84_13820, N8I84_15460, N8I84_30680, N8I84_38970.
D-Glucuronolactone <=> D-Glucarate. D-Glucuronolactone + NAD+ + 2 H2O <=> D-Glucarate + NADH + H+ (R02957, EC 1.2.1.3). Catalysed by aldehyde dehydrogenase (NAD+): N8I84_03610, N8I84_06020, N8I84_09395, N8I84_12915, N8I84_22545, N8I84_24940.
D-Glucarate <=> 5-Dehydro-4-deoxy-D-glucarate. D-Glucarate <=> 5-Dehydro-4-deoxy-D-glucarate + H2O (R02752, EC 4.2.1.40). Catalysed by glucarate dehydratase: N8I84_13900, gudD (N8I84_37645).
5-Dehydro-4-deoxy-D-glucarate <=> 2,5-Dioxopentanoate. 5-Dehydro-4-deoxy-D-glucarate <=> 2,5-Dioxopentanoate + H2O + CO2 (R02279, EC 4.2.1.41). Catalysed by 5-dehydro-4-deoxyglucarate dehydratase: N8I84_10535, N8I84_13905.
D-Glucarate <=> 2-Dehydro-3-deoxy-D-glucarate. D-Glucarate <=> 2-Dehydro-3-deoxy-D-glucarate + H2O (R08056, EC 4.2.1.40). Catalysed by glucarate dehydratase: N8I84_13900, gudD.
L-Arabinose <=> L-Ribulose (R01761, EC 5.3.1.4). Catalysed by L-arabinose isomerase: araA (N8I84_34610), araA (N8I84_40470).
O-Succinyl-L-homoserine <=> 2-Oxobutanoate. O-Succinyl-L-homoserine + H2O <=> 2-Oxobutanoate + Succinate + Ammonia (R00999, EC 2.5.1.48). Catalysed by cystathionine gamma-synthase: N8I84_25165.
O-Succinyl-L-homoserine <=> L-Homocysteine. O-Succinyl-L-homoserine + Hydrogen sulfide <=> L-Homocysteine + Succinate (R01288, EC 2.5.1.48). Catalysed by cystathionine gamma-synthase: N8I84_25165.
Indole-3-acetaldehyde <=> Indole-3-acetate. Indole-3-acetaldehyde + NAD+ + H2O <=> Indole-3-acetate + NADH + H+ (R02678, EC 1.2.1.3). Catalysed by aldehyde dehydrogenase (NAD+): N8I84_03610, N8I84_06020, N8I84_09395, N8I84_12915, N8I84_22545, N8I84_24940.
(Indol-3-yl)acetamide <=> Indole-3-acetate. (Indol-3-yl)acetamide + H2O <=> Indole-3-acetate + Ammonia (R03096, EC 3.5.1.4). Catalysed by amidase: N8I84_05415.
(Indol-3-yl)acetamide <=> 3-Indoleacetonitrile. (Indol-3-yl)acetamide <=> 3-Indoleacetonitrile + H2O (R04020, EC 4.2.1.84). Catalysed by nitrile hydratase subunit alpha: nthA (N8I84_37455); nitrile hydratase subunit beta: nthB (N8I84_37460).
3-Oxoadipyl-CoA <=> 3-Oxoadipate. Succinyl-CoA + 3-Oxoadipate <=> Succinate + 3-Oxoadipyl-CoA (R02990, EC 2.8.3.6). Catalysed by 3-oxoadipate CoA-transferase, alpha subunit: N8I84_40555; 3-oxoadipate CoA-transferase, beta subunit: N8I84_40560.
3-Oxoadipate <=> 2-Maleylacetate. 3-Oxoadipate + NAD+ <=> 2-Maleylacetate + NADH + H+ (R02988, EC 1.3.1.32). Catalysed by maleylacetate reductase: N8I84_06520, N8I84_40635.
3-Oxoadipate <=> 2-Maleylacetate. 3-Oxoadipate + NADP+ <=> 2-Maleylacetate + NADPH + H+ (R02989, EC 1.3.1.32). Catalysed by maleylacetate reductase: N8I84_06520, N8I84_40635.
L-Formylkynurenine <=> Formylanthranilate. L-Formylkynurenine + H2O <=> Formylanthranilate + L-Alanine (R03936, EC 3.7.1.3). Catalysed by kynureninase: kynU.
Anthranilate <=> L-Kynurenine. L-Kynurenine + H2O <=> Anthranilate + L-Alanine (R00987, EC 3.7.1.3). Catalysed by kynureninase: kynU.
3-Hydroxyanthranilate <=> Cinnavalininate. 2 3-Hydroxyanthranilate + 4 Oxygen <=> Cinnavalininate + 2 Superoxide + 2 Hydrogen peroxide + 2 H+ (R02670, EC 1.11.1.21, 1.11.1.6). Catalysed by catalase: N8I84_05790, N8I84_26305; catalase-peroxidase: katG.
Nicotinate D-ribonucleotide <=> Nicotinate. Nicotinate D-ribonucleotide + Diphosphate + ADP + Orthophosphate <=> Nicotinate + 5-Phospho-alpha-D-ribose 1-diphosphate + ATP + H2O + H+ (R01724, EC 6.3.4.21). Catalysed by nicotinate phosphoribosyltransferase: N8I84_16045.
Nicotinate <=> Nicotinamide. Nicotinamide + H2O <=> Nicotinate + Ammonia (R01268, EC 3.5.1.19). Catalysed by nicotinamidase/pyrazinamidase: N8I84_16050.
Nicotinate D-ribonucleotide <=> Deamino-NAD+. Deamino-NAD+ + H2O <=> AMP + Nicotinate D-ribonucleotide (R03004, EC 3.6.1.22). Catalysed by NAD+ diphosphatase: nudC (N8I84_26180).
Nicotinate D-ribonucleotide <=> Nicotinate D-ribonucleoside. Nicotinate D-ribonucleotide + H2O <=> Nicotinate D-ribonucleoside + Orthophosphate (R03346, EC 3.1.3.5). Catalysed by 5'-nucleotidase: N8I84_19430; 5'-nucleotidase: N8I84_15650.
